Organism: Rattus norvegicus
Category: Metabolic
Propagated by homology from PW022305

## Summary
A triglyceride (TG, triacylglycerol, TAG, or triacylglyceride) is an ester derived from glycerol and three fatty acids. Triglycerides are the main constituents of body fat in humans and other animals, as well as vegetable fat. They are also present in the blood to enable the bidirectional transference of adipose fat and blood glucose from the liver, and are a major component of human skin oils. (Wikipedia) De novo biosynthesis of triglycerides is also known as the phosphatidic acid pathway, and it is mainly associated with the liver and adipose tissue. All membrane-localized enzymes are coloured dark green in the image. First, dihydroxyacetone phosphate (or glycerone phosphate) from glycolysis is used by the cytosolic enzyme glycerol-3-phosphate dehydrogenase [NAD(+)] to synthesize sn-glycerol 3-phosphate. Second, the mitochondrial outer membrane enzyme glycerol-3-phosphate acyltransferase esterifies an acyl-group to the sn-1 position of sn-glycerol 3-phosphate to form 1-acyl-sn-glycerol 3-phosphate (lysophosphatidic acid or LPA). The next three steps are localized to the endoplasmic reticulum membrane. The enzyme 1-acyl-sn-glycerol-3-phosphate acyltransferase converts LPA into phosphatidic acid (1,2-diacyl-sn-glycerol 3-phosphate) by esterifying an acyl-group to the sn-2 position of the glycerol backbone. Next, magnesium-dependent phosphatidate phosphatase catalyzes the conversion of phosphatidic acid into diacylglycerol. Last, the enzyme diacylglycerol O-acyltransferase synthesizes triacylglycerol from diacylglycerol and a fatty acyl-CoA.

## Reactions among these elements
1. Dihydroxyacetone phosphate + NADH => Glycerol 3-phosphate + NAD; catalyst: Glycerol-3-phosphate dehydrogenase [NAD(+)], cytoplasmic
2. Palmitoleyl-CoA + Glycerol 3-phosphate => Coenzyme A + LysoPA(16:1(9Z)/0:0); catalyst: Glycerol-3-phosphate acyltransferase (Gpat2), glycerol-3-phosphate acyltransferase
3. LysoPA(16:1(9Z)/0:0) + Nervonoyl-CoA => Coenzyme A + PA(16:1(9Z)/24:1(15Z)); catalyst: 1-Acyl-sn-glycerol-3-phosphate acyltransferase
4. PA(16:1(9Z)/24:1(15Z)) + Water => DG(16:1(9Z)/24:1(15Z)/0:0) + Phosphate; catalyst: Phosphatidate phosphatase
5. DG(16:1(9Z)/24:1(15Z)/0:0) + γ-Linolenoyl-CoA => TG(16:1(9Z)/24:1(15Z)/18:3(6Z,9Z,12Z)) + Coenzyme A; catalyst: Diacylglycerol O-acyltransferase

## Proteins
Glycerol-3-phosphate dehydrogenase [NAD(+)], cytoplasmic (Gpd1, Q5I0F4)

## Metabolites
Coenzyme A; DG(16:1(9Z)/24:1(15Z)/0:0); Dihydroxyacetone phosphate; Glycerol 3-phosphate; Hydrogen Ion; LysoPA(16:1(9Z)/0:0); NAD; NADH; Nervonoyl-CoA; PA(16:1(9Z)/24:1(15Z)); Palmitoleyl-CoA; Phosphate; TG(16:1(9Z)/24:1(15Z)/18:3(6Z,9Z,12Z)); Water; γ-Linolenoyl-CoA

Pathway: De Novo Triacylglycerol Biosynthesis TG(16:1(9Z)/24:1(15Z)/18:3(6Z,9Z,12Z)) (PW172524)